Alcanivorax-pacificus (paromita98/RECONSTRUCTION-OF-GENOME-SCALE-METABOLIC-MODEL): THIAZOLE-SYN-GS1
Organism: Isoalcanivorax pacificus
4 reactions and 4 genes.

1. 1-Deoxy-D-xylulose-5-phosphate pyruvate-lyase (carboxylating), EC 2.2.1.7, 4.1.3.37
   H+ + Pyruvate + Glyceraldehyde3-phosphate -> CO2 + 1-deoxy-D-xylulose5-phosphate  (cytosol)
   Genes: NZ_CP004387_1_3491152_3493035

2. thiazole synthase, EC 2.8.1.10
   1-deoxy-D-xylulose5-phosphate + Iminoglycine + C-terminal Gly-NH-CH(2)-C(O)SH residue -> 2 H2O + (2R,5Z)-4-methyl-5-[2-(phosphonatooxy)ethylidene]-2,5-dihydro-1,3-thiazole-2-carboxylate + C-terminal Gly-Gly residue  (cytosol)
   Genes: NZ_CP004387_1_148079_148837

3. RXN-9787, EC 2.8.1.7
   L-Cysteine + a [ThiI sulfur-carrier protein]-L-cysteine -> L-Alanine + a ThiI persulfide  (cytosol)
   Genes: NZ_CP004387_1_777399_778535 or NZ_CP004387_1_790445_789246

4. RXN-9788, EC 2.8.1.7
   2 Reducedferredoxin + a ThiI persulfide + Adenylated-ThiS-Proteins -> AMP + 2 Oxidizedferredoxin + a [ThiI sulfur-carrier protein]-L-cysteine + C-terminal Gly-NH-CH(2)-C(O)SH residue  (cytosol)
   Genes: NZ_CP004387_1_777399_778535 or NZ_CP004387_1_790445_789246